One subsystem of iJN746 (SBRG/bigg_models), a genome-scale metabolic model of Pseudomonas putida KT2440: 9 reactions and 45 genes.

- ADP [cytosol] + Phosphate [cytosol] + 4 H+ [periplasm] ⇌ H2O [cytosol] + ATP [cytosol] + 3 H+ [cytosol]. ATP synthase (four protons for one ATP) (periplasm) (EC 3.6.3.14), encoded by PP_5418 and PP_5415 and PP_5413 and PP_5419 and PP_5417 and PP_5412 and PP_5416 and PP_5414.
- Ubiquinol-8 [cytosol] + 2 H+ [cytosol] + 0.5 O2 [cytosol] → 2 H+ [periplasm] + H2O [cytosol] + Ubiquinone-8 [cytosol]. Cytochrome oxidase bd (ubiquinol-8: 2 protons) (periplasm), encoded by PP_4651 and PP_4650.
- Ubiquinol-8 [cytosol] + 4 H+ [cytosol] + 0.5 O2 [cytosol] → 4 H+ [periplasm] + H2O [cytosol] + Ubiquinone-8 [cytosol]. Cytochrome oxidase bo3 (ubiquinol-8: 4 protons) (periplasm), encoded by PP_0814 and PP_0815 and PP_0812 and PP_0813.
- NADH [cytosol] + Ubiquinone-8 [cytosol] + 4 H+ [cytosol] → Ubiquinol-8 [cytosol] + 3 H+ [periplasm] + NAD+ [cytosol]. NADH dehydrogenase (ubiquinone-8 & 3 protons) (periplasm) (EC 1.6.5.3), encoded by PP_4131 and PP_4120 and PP_4126 and PP_4122 and PP_4123 and PP_4130 and PP_4119 and PP_4128 and PP_4125 and PP_4121 and PP_4127 and PP_4124 and PP_4129.
- NADH + H+ + Ubiquinone-8 → Ubiquinol-8 + NAD+ in the cytosol. NADH dehydrogenase (ubiquinone-8 ), encoded by PP_0626.
- Diphosphate + H2O → H+ + 2 Phosphate in the cytosol. Inorganic diphosphatase (EC 3.6.1.1), encoded by PP_0538.
- ATP + Diphosphate ⇌ Inorganic triphosphate + ADP in the cytosol. PPK2r, encoded by PP_5217.
- Ubiquinol-8 [cytosol] + 2 H+ [cytosol] + 2 Ferricytochrome c [cytosol] → 2 H+ [periplasm] + 2 Ferrocytochrome c [cytosol] + Ubiquinone-8 [cytosol]. Ubiquinol   cytochrome c reductase, encoded by PP_1317 and PP_1319 and PP_1318.
- 0.5 O2 + 2 Ferrocytochrome c → H2O + 2 Ferricytochrome c in the cytosol. CYO1b, encoded by (PP_4255 and PP_4257 and PP_4256 and PP_4258) or (PP_0105 and PP_0106 and PP_0104 and PP_0103) or (PP_4252 and PP_4253 and PP_4250 and PP_4251).

Subsystem: Oxidative Phosphorylation